Shewanella_baltica_S32_bc27_testmultiplegenomes (TheMEMOLab/SalmonMicrobialGenomeAtlas_SMGA): Aminosugar metabolism
Organism: Shewanella baltica
9 reactions and 13 genes.

1. N-acetylneuraminate synthase
   N-acetyl-D-mannosamine + H2O + Phosphoenolpyruvate -> N-acetylneuraminate + phosphate  (cytosol)
   Genes: Shewanella_baltica_S32_bc27__testmultiplegenomes.RAST.CDS.3156

2. N-Acetylglucosamine-6-Phosphate Deacetylase, EC 3.5.1.25
   N-acetyl-D-glucosamine 6-phosphate(2-) + H2O -> Acetate + D-Glucosamine 6-phosphate  (cytosol)
   Genes: Shewanella_baltica_S32_bc27__testmultiplegenomes.RAST.CDS.1149

3. Glucosamine-6-Phosphate Deaminase, EC 3.5.99.6
   D-Glucosamine 6-phosphate + H2O -> D-Fructose 6-phosphate + Ammonium  (cytosol)
   Genes: Shewanella_baltica_S32_bc27__testmultiplegenomes.RAST.CDS.1148

4. Glutamine-Fructose-6-Phosphate Transaminase, EC 2.6.1.16
   D-Fructose 6-phosphate + L-glutamine -> D-Glucosamine 6-phosphate + L-glutamate  (cytosol)
   Genes: Shewanella_baltica_S32_bc27__testmultiplegenomes.RAST.CDS.4466

5. N-acetylgalactosamine-6-phosphate amidohydrolase
   N-Acetyl-D-galactosamine 6-phosphate + H2O -> Acetate + D-galactosamine-6-phosphate  (cytosol)
   Genes: Shewanella_baltica_S32_bc27__testmultiplegenomes.RAST.CDS.1149

6. Hexosaminidase, EC 3.2.1.52
   N,N-diacetylchitobiose + H2O <-> 2 N-acetyl-D-glucosamine  (cytosol)
   Genes: Shewanella_baltica_S32_bc27__testmultiplegenomes.RAST.CDS.1146 or Shewanella_baltica_S32_bc27__testmultiplegenomes.RAST.CDS.2510 or Shewanella_baltica_S32_bc27__testmultiplegenomes.RAST.CDS.1416

7. UDP-N-Acetylglucosamine Diphosphorylase, EC 2.7.7.23
   N-Acetyl-D-glucosamine 1-phosphate + H+ + UTP -> Diphosphate + UDP-N-acetyl-alpha-D-glucosamine(2-)  (cytosol)
   Genes: Shewanella_baltica_S32_bc27__testmultiplegenomes.RAST.CDS.4469 and Shewanella_baltica_S32_bc27__testmultiplegenomes.RAST.CDS.4469

8. UDP-N-acetylglucosamine acyltransferase, EC 2.3.1.129
   (R)-3-Hydroxytetradecanoyl-[acyl-carrier protein] + UDP-N-acetyl-alpha-D-glucosamine(2-) <-> acyl carrier protein + UDP-3-O-(3-hydroxytetradecanoyl)-N-acetylglucosamine  (cytosol)
   Genes: Shewanella_baltica_S32_bc27__testmultiplegenomes.RAST.CDS.1483 or (Shewanella_baltica_S32_bc27__testmultiplegenomes.RAST.CDS.1737 or Shewanella_baltica_S32_bc27__testmultiplegenomes.RAST.CDS.362 or Shewanella_baltica_S32_bc27__testmultiplegenomes.RAST.CDS.363)

9. UDP-N-acetylglucosamine 1-carboxyvinyltransferase (EC 2.5.1.7)
   Phosphoenolpyruvate + UDP-N-acetyl-alpha-D-glucosamine(2-) <-> phosphate + UDP-N-acetyl-3-O-(1-carboxyvinyl)-D-glucosamine  (cytosol)
   Genes: Shewanella_baltica_S32_bc27__testmultiplegenomes.RAST.CDS.3756